A KEGG organism pathway
Organism: Aquaspirillum sp. LM1 (Prokaryotes > Bacteria > Betaproteobacteria > Aquaspirillum)
Genes are placed on KEGG's reference pathway by orthology. The organism may not use every step.
Only part of this genome's gene assignments is listed here. (part 1 of 2)

## Reaction sequence 1
(1) L-Glutamate => L-Glutamyl-tRNA(Glu). tRNA(Glu) + L-Glutamate + ATP <=> L-Glutamyl-tRNA(Glu) + Diphosphate + AMP (R05578, EC 6.1.1.17). Catalysed by glutamyl-tRNA synthetase: BXU06_07130.
(2) L-Glutamyl-tRNA(Glu) => (S)-4-Amino-5-oxopentanoate. L-Glutamyl-tRNA(Glu) + NADPH + H+ <=> (S)-4-Amino-5-oxopentanoate + tRNA(Glu) + NADP+ (R04109, EC 1.2.1.70). Catalysed by glutamyl-tRNA reductase: BXU06_16475.
(3) (S)-4-Amino-5-oxopentanoate => 5-Aminolevulinate. 5-Aminolevulinate <=> (S)-4-Amino-5-oxopentanoate (R02272, EC 5.4.3.8). Catalysed by glutamate-1-semialdehyde 2,1-aminomutase: BXU06_15550.
(4) 5-Aminolevulinate => Porphobilinogen. 2 5-Aminolevulinate <=> Porphobilinogen + 2 H2O (R00036, EC 4.2.1.24). Catalysed by porphobilinogen synthase: BXU06_11235.
(5) Porphobilinogen => Hydroxymethylbilane. 4 Porphobilinogen + H2O <=> Hydroxymethylbilane + 4 Ammonia (R00084, EC 2.5.1.61). Catalysed by hydroxymethylbilane synthase: BXU06_00060.
(6) Hydroxymethylbilane => Uroporphyrinogen III. Hydroxymethylbilane <=> Uroporphyrinogen III + H2O (R03165, EC 4.2.1.75). Catalysed by uroporphyrinogen-III synthase: BXU06_00055.
(7) Uroporphyrinogen III => Coproporphyrinogen III. Uroporphyrinogen III <=> Coproporphyrinogen III + 4 CO2 (R03197, EC 4.1.1.37). Catalysed by uroporphyrinogen decarboxylase: BXU06_01325.
(8) Coproporphyrinogen III => Protoporphyrinogen IX. Coproporphyrinogen III + Oxygen <=> Protoporphyrinogen IX + 2 CO2 + 2 H2O (R03220, EC 1.3.3.3). Catalysed by coproporphyrinogen III oxidase: BXU06_13660. Alternatively: Coproporphyrinogen III + 2 S-Adenosyl-L-methionine <=> Protoporphyrinogen IX + 2 CO2 + 2 L-Methionine + 2 5'-Deoxyadenosine (R06895, EC 1.3.98.3). Catalysed by oxygen-independent coproporphyrinogen III oxidase: BXU06_06040.
(9) Protoporphyrinogen IX => Protoporphyrin. Protoporphyrinogen IX + 3 Oxygen <=> Protoporphyrin + 3 Hydrogen peroxide (R03222, EC 1.3.3.4). Catalysed by protoporphyrinogen/coproporphyrinogen III oxidase: BXU06_02785.
(10) Protoporphyrin => Heme. Protoporphyrin + Fe2+ <=> Heme + 2 H+ (R00310, EC 4.98.1.1). Catalysed by protoporphyrin/coproporphyrin ferrochelatase: BXU06_05005.

## Reaction sequence 2
(1) Cob(II)yrinate a,c diamide => Adenosyl cobyrinate a,c diamide. 2 ATP + 2 Cob(II)yrinate a,c diamide + [Reduced NADPH---hemoprotein reductase] <=> 2 Triphosphate + 2 Adenosyl cobyrinate a,c diamide + [Oxidized NADPH---hemoprotein reductase] (R12184, EC 2.5.1.17). Catalysed by cob(I)alamin adenosyltransferase: BXU06_05885; cob(I)alamin adenosyltransferase: BXU06_07780.
(2) Adenosyl cobyrinate a,c diamide => Adenosyl cobyrinate hexaamide. Adenosyl cobyrinate a,c diamide + 4 L-Glutamine + 4 ATP + 4 H2O <=> Adenosyl cobyrinate hexaamide + 4 L-Glutamate + 4 Orthophosphate + 4 ADP (R05225, EC 6.3.5.10). Catalysed by adenosylcobyric acid synthase: BXU06_08360.
(3) Adenosyl cobyrinate hexaamide => Adenosyl cobinamide. ATP + Adenosyl cobyrinate hexaamide + (R)-1-Aminopropan-2-ol <=> ADP + Orthophosphate + Adenosyl cobinamide (R07302, EC 6.3.1.10). Catalysed by adenosylcobinamide-phosphate synthase: BXU06_04745, BXU06_07790.
(4) Adenosyl cobinamide => Adenosyl cobinamide phosphate. Adenosyl cobinamide + ATP <=> Adenosyl cobinamide phosphate + ADP (R05221, EC 2.7.1.156). Catalysed by adenosylcobinamide kinase / adenosylcobinamide-phosphate guanylyltransferase: BXU06_11775. Alternatively: Adenosyl cobinamide + GTP <=> Adenosyl cobinamide phosphate + GDP (R06558, EC 2.7.1.156). Catalysed by adenosylcobinamide kinase / adenosylcobinamide-phosphate guanylyltransferase: BXU06_11775.
* Alternative to steps 3-4: Adenosyl cobyrinate hexaamide => Adenosyl cobinamide phosphate. Adenosyl cobyrinate hexaamide + D-1-Aminopropan-2-ol O-phosphate + ATP <=> Adenosyl cobinamide phosphate + ADP + Orthophosphate (R06529, EC 6.3.1.10). Catalysed by adenosylcobinamide-phosphate synthase: BXU06_04745, BXU06_07790.
(5) Adenosyl cobinamide phosphate => Adenosine-GDP-cobinamide. Adenosyl cobinamide phosphate + GTP <=> Adenosine-GDP-cobinamide + Diphosphate (R05222, EC 2.7.7.62). Catalysed by adenosylcobinamide kinase / adenosylcobinamide-phosphate guanylyltransferase: BXU06_11775.
(6) New starting compound: Dimethylbenzimidazole => N1-(5-Phospho-alpha-D-ribosyl)-5,6-dimethylbenzimidazole. Nicotinate D-ribonucleotide + Dimethylbenzimidazole <=> Nicotinate + N1-(5-Phospho-alpha-D-ribosyl)-5,6-dimethylbenzimidazole + H+ (R04148, EC 2.4.2.21). Catalysed by nicotinate-nucleotide--dimethylbenzimidazole phosphoribosyltransferase: BXU06_11860.
(7) N1-(5-Phospho-alpha-D-ribosyl)-5,6-dimethylbenzimidazole => alpha-Ribazole. N1-(5-Phospho-alpha-D-ribosyl)-5,6-dimethylbenzimidazole + H2O <=> alpha-Ribazole + Orthophosphate (R04594, EC 3.1.3.73). Catalysed by alpha-ribazole phosphatase: BXU06_11865.
(8) Adenosine-GDP-cobinamide + alpha-Ribazole => Cobamide coenzyme. Cobamide coenzyme + GMP <=> Adenosine-GDP-cobinamide + alpha-Ribazole (R05223, EC 2.7.8.26). Catalysed by adenosylcobinamide-GDP ribazoletransferase: BXU06_11870.

## Reaction sequence 3
(1) Malonyl-[acyl-carrier protein] => Malonyl-[acp] methyl ester. S-Adenosyl-L-methionine + Malonyl-[acyl-carrier protein] <=> S-Adenosyl-L-homocysteine + Malonyl-[acp] methyl ester (R09543, EC 2.1.1.197). Catalysed by malonyl-CoA O-methyltransferase: BXU06_00780.
(2) Malonyl-[acp] methyl ester => 3-Ketoglutaryl-[acp] methyl ester. Malonyl-[acp] methyl ester + Malonyl-[acyl-carrier protein] <=> 3-Ketoglutaryl-[acp] methyl ester + CO2 + Acyl-carrier protein (R10115, EC 2.3.1.179). Catalysed by 3-oxoacyl-[acyl-carrier-protein] synthase II: BXU06_02085.
(3) 3-Ketoglutaryl-[acp] methyl ester => 3-Hydroxyglutaryl-[acp] methyl ester. 3-Ketoglutaryl-[acp] methyl ester + NADPH + H+ <=> 3-Hydroxyglutaryl-[acp] methyl ester + NADP+ (R10116, EC 1.1.1.100). Catalysed by 3-oxoacyl-[acyl-carrier protein] reductase: fabG (BXU06_02075), BXU06_10530.
(4) 3-Hydroxyglutaryl-[acp] methyl ester => Enoylglutaryl-[acp] methyl ester. 3-Hydroxyglutaryl-[acp] methyl ester <=> Enoylglutaryl-[acp] methyl ester + H2O (R10117, EC 4.2.1.59). Catalysed by 3-hydroxyacyl-[acyl-carrier-protein] dehydratase: BXU06_06130.
(5) Enoylglutaryl-[acp] methyl ester => Glutaryl-[acp] methyl ester. Enoylglutaryl-[acp] methyl ester + NADPH + H+ <=> Glutaryl-[acp] methyl ester + NADP+ (R10118, EC 1.3.1.10). Catalysed by enoyl-[acyl-carrier protein] reductase I: BXU06_03555, BXU06_07855.
(6) Glutaryl-[acp] methyl ester => 3-Ketopimeloyl-[acp] methyl ester. Glutaryl-[acp] methyl ester + Malonyl-[acyl-carrier protein] <=> 3-Ketopimeloyl-[acp] methyl ester + CO2 + Acyl-carrier protein (R10119, EC 2.3.1.179). Catalysed by 3-oxoacyl-[acyl-carrier-protein] synthase II: BXU06_02085.
(7) 3-Ketopimeloyl-[acp] methyl ester => 3-Hydroxypimeloyl-[acp] methyl ester. 3-Ketopimeloyl-[acp] methyl ester + NADPH + H+ <=> 3-Hydroxypimeloyl-[acp] methyl ester + NADP+ (R10120, EC 1.1.1.100). Catalysed by 3-oxoacyl-[acyl-carrier protein] reductase: fabG, BXU06_10530.
(8) 3-Hydroxypimeloyl-[acp] methyl ester => Enoylpimeloyl-[acp] methyl ester. 3-Hydroxypimeloyl-[acp] methyl ester <=> Enoylpimeloyl-[acp] methyl ester + H2O (R10121, EC 4.2.1.59). Catalysed by 3-hydroxyacyl-[acyl-carrier-protein] dehydratase: BXU06_06130.
(9) Enoylpimeloyl-[acp] methyl ester => Pimeloyl-[acyl-carrier protein] methyl ester. Enoylpimeloyl-[acp] methyl ester + NADPH + H+ <=> Pimeloyl-[acyl-carrier protein] methyl ester + NADP+ (R10122, EC 1.3.1.10). Catalysed by enoyl-[acyl-carrier protein] reductase I: BXU06_03555, BXU06_07855.
(10) Pimeloyl-[acyl-carrier protein] methyl ester => Pimeloyl-[acyl-carrier protein]. Pimeloyl-[acyl-carrier protein] methyl ester + H2O <=> Pimeloyl-[acyl-carrier protein] + Methanol (R09725, EC 3.1.1.85). Catalysed by pimeloyl-[acyl-carrier protein] methyl ester esterase: BXU06_00785.

## Reaction sequence 4 (genes listed for only part of it)
(1) Chorismate <=> 4-Hydroxybenzoate. 4-Hydroxybenzoate + Pyruvate <=> Chorismate (R01302, EC 4.1.3.40). Catalysed by chorismate lyase: BXU06_09135.
(2) 4-Hydroxybenzoate + all-trans-Polyprenyl diphosphate => 4-Hydroxy-3-polyprenylbenzoate. all-trans-Polyprenyl diphosphate + 4-Hydroxybenzoate <=> 4-Hydroxy-3-polyprenylbenzoate + Diphosphate (R05000, EC 2.5.1.39). Catalysed by 4-hydroxybenzoate polyprenyltransferase: BXU06_09140.
(3) 4-Hydroxy-3-polyprenylbenzoate => 2-Polyprenylphenol. 2-Polyprenylphenol + CO2 <=> 4-Hydroxy-3-polyprenylbenzoate (R04985, EC 4.1.1.98). Catalysed by 4-hydroxy-3-polyprenylbenzoate decarboxylase: BXU06_17185; flavin prenyltransferase: BXU06_01685.
(4) 2-Polyprenylphenol => 2-Polyprenyl-6-hydroxyphenol. 2-Polyprenylphenol + NADPH + H+ + Oxygen <=> 2-Polyprenyl-6-hydroxyphenol + NADP+ + H2O (R08768, EC 1.14.13.240). Catalysed by 2-polyprenylphenol 6-hydroxylase: BXU06_10200.
(5) 2-Polyprenyl-6-hydroxyphenol => 2-Polyprenyl-6-methoxyphenol. 2-Polyprenyl-6-hydroxyphenol + S-Adenosyl-L-methionine <=> 2-Polyprenyl-6-methoxyphenol + S-Adenosyl-L-homocysteine (R08769, EC 2.1.1.222). Catalysed by 2-polyprenyl-6-hydroxyphenyl methylase / 3-demethylubiquinone-9 3-methyltransferase: BXU06_07480.
(6) 2-Polyprenyl-6-methoxyphenol => 2-Methoxy-6-all-trans-polyprenyl-1,4-benzoquinol. Reaction R12658.
(7) 2-Methoxy-6-all-trans-polyprenyl-1,4-benzoquinol => 5-Methoxy-2-methyl-3-(all-trans-polyprenyl)benzene-1,4-diol. S-Adenosyl-L-methionine + 2-Methoxy-6-all-trans-polyprenyl-1,4-benzoquinol <=> S-Adenosyl-L-homocysteine + 5-Methoxy-2-methyl-3-(all-trans-polyprenyl)benzene-1,4-diol (R09737, EC 2.1.1.201). Catalysed by demethylmenaquinone methyltransferase / 2-methoxy-6-polyprenyl-1,4-benzoquinol methylase: BXU06_12480.
(8) 5-Methoxy-2-methyl-3-(all-trans-polyprenyl)benzene-1,4-diol => 3-Demethylubiquinol. 5-Methoxy-2-methyl-3-(all-trans-polyprenyl)benzene-1,4-diol + Reduced acceptor + Oxygen <=> 3-Demethylubiquinol + Acceptor + H2O (R12067, EC 1.14.99.60). Catalysed by 3-demethoxyubiquinol 3-hydroxylase: BXU06_11230.
(9) 3-Demethylubiquinol => Ubiquinol. S-Adenosyl-L-methionine + 3-Demethylubiquinol <=> S-Adenosyl-L-homocysteine + Ubiquinol (R12657, EC 2.1.1.64). Catalysed by 2-polyprenyl-6-hydroxyphenyl methylase / 3-demethylubiquinone-9 3-methyltransferase: BXU06_07480.

## Reaction sequence 5
(1) L-Glutamyl-tRNA(Glu) => (S)-4-Amino-5-oxopentanoate. Reaction R04109 (BXU06_16475), as in step 2 of reaction sequence 1.
(2) (S)-4-Amino-5-oxopentanoate => 5-Aminolevulinate. Reaction R02272 (BXU06_15550), as in step 3 of reaction sequence 1.
(3) 5-Aminolevulinate => Porphobilinogen. Reaction R00036 (BXU06_11235), as in step 4 of reaction sequence 1.
(4) Porphobilinogen => Hydroxymethylbilane. Reaction R00084 (BXU06_00060), as in step 5 of reaction sequence 1.
(5) Hydroxymethylbilane => Uroporphyrinogen III. Reaction R03165 (BXU06_00055), as in step 6 of reaction sequence 1.
(6) Uroporphyrinogen III => Precorrin 2. 2 S-Adenosyl-L-methionine + Uroporphyrinogen III <=> 2 S-Adenosyl-L-homocysteine + Precorrin 2 (R03194, EC 2.1.1.107). Catalysed by uroporphyrin-III C-methyltransferase / precorrin-2 dehydrogenase / sirohydrochlorin ferrochelatase: BXU06_15360; uroporphyrin-III C-methyltransferase: BXU06_05665, BXU06_11095; uroporphyrin-III C-methyltransferase: BXU06_00050.
(7) Precorrin 2 => Sirohydrochlorin. Precorrin 2 + NAD+ <=> Sirohydrochlorin + NADH + H+ (R03947, EC 1.3.1.76). Catalysed by uroporphyrin-III C-methyltransferase / precorrin-2 dehydrogenase / sirohydrochlorin ferrochelatase: BXU06_15360.
(8) Sirohydrochlorin => Siroheme. Siroheme + 2 H+ <=> Fe2+ + Sirohydrochlorin (R02864, EC 4.99.1.4). Catalysed by uroporphyrin-III C-methyltransferase / precorrin-2 dehydrogenase / sirohydrochlorin ferrochelatase: BXU06_15360.

## Reaction sequence 6 (genes listed for only part of it)
(1) GTP => Formamidopyrimidine nucleoside triphosphate. GTP + H2O <=> Formamidopyrimidine nucleoside triphosphate (R00428, EC 3.5.4.16). Catalysed by GTP cyclohydrolase IB: BXU06_08005.
(2) Formamidopyrimidine nucleoside triphosphate => 2,5-Diaminopyrimidine nucleoside triphosphate. Formamidopyrimidine nucleoside triphosphate + H2O <=> 2,5-Diaminopyrimidine nucleoside triphosphate + Formate (R05046, EC 3.5.4.16). Catalysed by GTP cyclohydrolase IB: BXU06_08005.
(3) 2,5-Diaminopyrimidine nucleoside triphosphate <=> 2,5-Diamino-6-(5'-triphosphoryl-3',4'-trihydroxy-2'-oxopentyl)-amino-4-oxopyrimidine (R05048, EC 3.5.4.16). Catalysed by GTP cyclohydrolase IB: BXU06_08005.
(4) 2,5-Diamino-6-(5'-triphosphoryl-3',4'-trihydroxy-2'-oxopentyl)-amino-4-oxopyrimidine => 7,8-Dihydroneopterin 3'-triphosphate. 7,8-Dihydroneopterin 3'-triphosphate + H2O <=> 2,5-Diamino-6-(5'-triphosphoryl-3',4'-trihydroxy-2'-oxopentyl)-amino-4-oxopyrimidine (R04639, EC 3.5.4.16). Catalysed by GTP cyclohydrolase IB: BXU06_08005.
(5) 7,8-Dihydroneopterin 3'-triphosphate => Dihydroneopterin phosphate. 7,8-Dihydroneopterin 3'-triphosphate + H2O <=> Dihydroneopterin phosphate + Diphosphate (R04638, EC 3.6.1.67). Catalysed by dihydroneopterin triphosphate diphosphatase: BXU06_07445.
(6) Dihydroneopterin phosphate => 7,8-Dihydroneopterin. Reaction R04621.
(7) 7,8-Dihydroneopterin => 6-(Hydroxymethyl)-7,8-dihydropterin. 7,8-Dihydroneopterin <=> Glycolaldehyde + 6-(Hydroxymethyl)-7,8-dihydropterin (R03504, EC 4.1.2.25). Catalysed by 7,8-dihydroneopterin aldolase/epimerase/oxygenase: BXU06_09685.
(8) 6-(Hydroxymethyl)-7,8-dihydropterin => 6-Hydroxymethyl-7,8-dihydropterin diphosphate. ATP + 6-(Hydroxymethyl)-7,8-dihydropterin <=> AMP + 6-Hydroxymethyl-7,8-dihydropterin diphosphate (R03503, EC 2.7.6.3). Catalysed by 2-amino-4-hydroxy-6-hydroxymethyldihydropteridine diphosphokinase: BXU06_08655.
(9) From the product of step 7: 6-(Hydroxymethyl)-7,8-dihydropterin => Dihydropteroate. 6-(Hydroxymethyl)-7,8-dihydropterin + 4-Aminobenzoate <=> Dihydropteroate + H2O (R03066, EC 2.5.1.15). Catalysed by dihydropteroate synthase: BXU06_11330.
(10) From the product of step 8: 6-Hydroxymethyl-7,8-dihydropterin diphosphate => Dihydropteroate. 6-Hydroxymethyl-7,8-dihydropterin diphosphate + 4-Aminobenzoate <=> Diphosphate + Dihydropteroate (R03067, EC 2.5.1.15). Catalysed by dihydropteroate synthase: BXU06_11330.
(11) Dihydropteroate => Dihydrofolate. ATP + Dihydropteroate + L-Glutamate <=> ADP + Orthophosphate + Dihydrofolate (R02237, EC 6.3.2.12, 6.3.2.17). Catalysed by dihydrofolate synthase / folylpolyglutamate synthase: BXU06_07580.
(12) Dihydrofolate <=> Tetrahydrofolate. Tetrahydrofolate + NAD+ <=> Dihydrofolate + NADH + H+ (R00936, EC 1.5.1.3). Catalysed by dihydrofolate reductase: BXU06_08125. Alternatively: Tetrahydrofolate + NADP+ <=> Dihydrofolate + NADPH + H+ (R00939, EC 1.5.1.3). Catalysed by dihydrofolate reductase: BXU06_08125.

## Reaction sequence 7
(1) UMP <=> UDP. ATP + UMP <=> ADP + UDP (R00158, EC 2.7.4.22). Catalysed by uridylate kinase: BXU06_06175.
(2) UDP <=> UTP. ATP + UDP <=> ADP + UTP (R00156, EC 2.7.4.6). Catalysed by nucleoside-diphosphate kinase: BXU06_03575.
(3) UTP => CTP. ATP + UTP + Ammonia <=> ADP + Orthophosphate + CTP (R00571, EC 6.3.4.2). Catalysed by CTP synthase: pyrG (BXU06_10960). Alternatively: ATP + UTP + L-Glutamine + H2O <=> ADP + Orthophosphate + CTP + L-Glutamate (R00573, EC 6.3.4.2). Catalysed by CTP synthase: pyrG.
(4) CTP <=> CDP. ATP + CDP <=> ADP + CTP (R00570, EC 2.7.4.6). Catalysed by nucleoside-diphosphate kinase: BXU06_03575.

## Reaction sequence 8
(1) L-Aspartate => Iminoaspartate. L-Aspartate + Oxygen <=> Iminoaspartate + Hydrogen peroxide (R00481, EC 1.4.3.16). Catalysed by L-aspartate oxidase: BXU06_10690.
(2) Iminoaspartate => Quinolinate. Quinolinate + 2 H2O + Orthophosphate <=> Iminoaspartate + Glycerone phosphate (R04292, EC 2.5.1.72). Catalysed by quinolinate synthase: BXU06_11915.
(3) Quinolinate => Nicotinate D-ribonucleotide. Nicotinate D-ribonucleotide + Diphosphate + CO2 <=> Quinolinate + 5-Phospho-alpha-D-ribose 1-diphosphate (R03348, EC 2.4.2.19). Catalysed by nicotinate-nucleotide pyrophosphorylase (carboxylating): BXU06_05840.
(4) Nicotinate D-ribonucleotide => Deamino-NAD+. ATP + Nicotinate D-ribonucleotide <=> Diphosphate + Deamino-NAD+ (R03005, EC 2.7.7.18). Catalysed by nicotinate-nucleotide adenylyltransferase: BXU06_16960.
(5) Deamino-NAD+ => NAD+. ATP + Deamino-NAD+ + L-Glutamine + H2O <=> AMP + Diphosphate + NAD+ + L-Glutamate (R00257, EC 6.3.5.1). Catalysed by NAD+ synthase (glutamine-hydrolysing): BXU06_05265.

## Reaction sequence 9
(1) Pantothenate => D-4'-Phosphopantothenate. ATP + Pantothenate <=> ADP + D-4'-Phosphopantothenate (R03018, EC 2.7.1.33). Catalysed by type III pantothenate kinase: BXU06_14900.
(2) D-4'-Phosphopantothenate => (R)-4'-Phosphopantothenoyl-L-cysteine. CTP + D-4'-Phosphopantothenate + L-Cysteine <=> CMP + Diphosphate + (R)-4'-Phosphopantothenoyl-L-cysteine (R04231, EC 6.3.2.5). Catalysed by phosphopantothenoylcysteine decarboxylase / phosphopantothenate---cysteine ligase: BXU06_05555.
(3) (R)-4'-Phosphopantothenoyl-L-cysteine => Pantetheine 4'-phosphate. (R)-4'-Phosphopantothenoyl-L-cysteine <=> Pantetheine 4'-phosphate + CO2 (R03269, EC 4.1.1.36). Catalysed by phosphopantothenoylcysteine decarboxylase / phosphopantothenate---cysteine ligase: BXU06_05555.
(4) Pantetheine 4'-phosphate => Dephospho-CoA. ATP + Pantetheine 4'-phosphate <=> Diphosphate + Dephospho-CoA (R03035, EC 2.7.7.3). Catalysed by pantetheine-phosphate adenylyltransferase: BXU06_11385, BXU06_11700.
(5) Dephospho-CoA => CoA. ATP + Dephospho-CoA <=> ADP + CoA (R00130, EC 2.7.1.24). Catalysed by dephospho-CoA kinase: BXU06_02630.

## Reaction sequence 10
(1) Pimeloyl-[acyl-carrier protein] => 8-Amino-7-oxononanoate. Pimeloyl-[acyl-carrier protein] + L-Alanine <=> 8-Amino-7-oxononanoate + Acyl-carrier protein + CO2 (R10124, EC 2.3.1.47). Catalysed by 8-amino-7-oxononanoate synthase: BXU06_16605.
(2) New starting compound: Pimeloyl-CoA => 8-Amino-7-oxononanoate. Pimeloyl-CoA + L-Alanine <=> 8-Amino-7-oxononanoate + CoA + CO2 (R03210, EC 2.3.1.47). Catalysed by 8-amino-7-oxononanoate synthase: BXU06_16605.
(3) 8-Amino-7-oxononanoate => 7,8-Diaminononanoate. S-Adenosyl-L-methionine + 8-Amino-7-oxononanoate <=> S-Adenosyl-4-methylthio-2-oxobutanoate + 7,8-Diaminononanoate (R03231, EC 2.6.1.62). Catalysed by adenosylmethionine---8-amino-7-oxononanoate aminotransferase: BXU06_00450.
(4) 7,8-Diaminononanoate => Dethiobiotin. ATP + 7,8-Diaminononanoate + CO2 <=> ADP + Orthophosphate + Dethiobiotin (R03182, EC 6.3.3.3). Catalysed by dethiobiotin synthetase: BXU06_12910.
(5) Dethiobiotin => Biotin. Dethiobiotin + Sulfur donor + 2 S-Adenosyl-L-methionine + 2 e- + 2 H+ <=> Biotin + 2 L-Methionine + 2 5'-Deoxyadenosine (R01078, EC 2.8.1.6). Catalysed by biotin synthase: BXU06_16600.

## Reaction sequence 11
(1) GTP => (8S)-3',8-Cyclo-7,8-dihydroguanosine 5'-triphosphate. GTP + S-Adenosyl-L-methionine + Reduced acceptor <=> (8S)-3',8-Cyclo-7,8-dihydroguanosine 5'-triphosphate + 5'-Deoxyadenosine + L-Methionine + Acceptor (R09394, EC 4.1.99.22). Catalysed by GTP 3',8-cyclase: BXU06_03370, BXU06_09915.
(2) (8S)-3',8-Cyclo-7,8-dihydroguanosine 5'-triphosphate => Precursor Z. (8S)-3',8-Cyclo-7,8-dihydroguanosine 5'-triphosphate + H2O <=> Precursor Z + Diphosphate (R11372, EC 4.6.1.17). Catalysed by cyclic pyranopterin monophosphate synthase: BXU06_14060.
(3) Precursor Z => Molybdopterin. Precursor Z + 2 Thiocarboxy-[sulfur-carrier protein] <=> Molybdopterin + 2 Sulfur-carrier protein (R09395, EC 2.8.1.12). Catalysed by molybdopterin synthase catalytic subunit: BXU06_16670.
(4) Molybdopterin => Adenylated molybdopterin. ATP + Molybdopterin <=> Diphosphate + Adenylated molybdopterin (R09726, EC 2.7.7.75). Catalysed by molybdopterin adenylyltransferase: BXU06_08995.
(5) Adenylated molybdopterin => Molybdoenzyme molybdenum cofactor. Adenylated molybdopterin + Molybdate <=> Molybdoenzyme molybdenum cofactor + AMP + H2O (R09735, EC 2.10.1.1). Catalysed by molybdopterin molybdotransferase: BXU06_06490.

## Reaction sequence 12
(1) IMP => N6-(1,2-Dicarboxyethyl)-AMP. GTP + IMP + L-Aspartate <=> GDP + Orthophosphate + N6-(1,2-Dicarboxyethyl)-AMP (R01135, EC 6.3.4.4). Catalysed by adenylosuccinate synthase: BXU06_03640.
(2) N6-(1,2-Dicarboxyethyl)-AMP => AMP. N6-(1,2-Dicarboxyethyl)-AMP <=> Fumarate + AMP (R01083, EC 4.3.2.2). Catalysed by adenylosuccinate lyase: BXU06_12110.
(3) AMP => ADP. ATP + AMP <=> 2 ADP (R00127, EC 2.7.4.3). Catalysed by adenylate kinase: BXU06_10025.
(4) ADP => ATP. ATP + NDP <=> ADP + Nucleoside triphosphate (R00331, EC 2.7.4.6). Catalysed by nucleoside-diphosphate kinase: BXU06_03575.

## Reaction sequence 13
(1) Octanoyl-[acp] => [Lipoyl-carrier protein E2]-N6-octanoyl-L-lysine. Octanoyl-[acp] + Lipoyl-carrier protein E2 <=> [Lipoyl-carrier protein E2]-N6-octanoyl-L-lysine + Acyl-carrier protein (R12427, EC 2.3.1.181). Catalysed by lipoyl(octanoyl) transferase: BXU06_07170.

The pathway described above: Biosynthesis of cofactors - Aquaspirillum sp. LM1
KEGG pathway aql01240
Class: Pathway map
